One subsystem of Model Exported from COBRA Toolbox (emilpaulitz/PCM), a genome-scale metabolic model of an organism or community that the file does not name: 4 reactions and 4 genes.

- H2O, water + Cys-Gly + 0.143914 prot_Q8RX72 => Glycine + Cysteine in the chloroplast. L-cysteinylglycine dipeptidase (EC 3.4.11.1, 3.4.11.2, 3.4.11.23, 3.4.13.-), encoded by At4g30910. Rhea 28783, 28784; KEGG R00899; MetaNetX MNXR95828. Imported from aragem model, gpr from Uniprot
- Adenosine 5-triphosphate + Glycine + gamma-L-Glutamyl-L-cysteine + 1.06773 prot_P46416 => Adenosine 5-diphosphate + Orthophosphate + Glutathione + 2 H+, proton in the chloroplast. gamma-L-glutamyl-L-cysteine:glycine ligase (ADP-forming) (EC 6.3.2.3), encoded by At5g27380. Rhea 13557, 13558; KEGG R00497; MetaNetX MNXR100450. Imported from aragem model, gpr from Uniprot
- Adenosine 5-triphosphate + Glutamate + Cysteine + 2.0498 prot_G00971 => Adenosine 5-diphosphate + Orthophosphate + gamma-L-Glutamyl-L-cysteine in the chloroplast. L-glutamate:L-cysteine gamma-ligase (ADP-forming) (EC 6.3.2.2), encoded by ATTaz_0_4G30310. Rhea 13285, 13286; KEGG R00894; MetaNetX MNXR100074.
- H2O, water + Cys-Gly + 0.143954 prot_Q944P7 => Glycine + Cysteine in the chloroplast. L-cysteinylglycine dipeptidase (EC 3.4.11.1, 3.4.11.2, 3.4.11.23, 3.4.13.-), encoded by At4g30920. Rhea 28783, 28784; KEGG R00899; MetaNetX MNXR95828. Imported from aragem model, gpr from Uniprot

Subsystem: MetaCyc:gamma-glutamyl cycle (plant pathway)